Fatty acid metabolism in Homo sapiens
Subsystem of blankName (QuantitativeBiology/ai-hackathon-humangem), a genome-scale metabolic model of Homo sapiens. It holds 51 reactions and 7 genes.

- mead acid + O2 + FMNH2 -> H2O + 19-hydroxy-(5Z,8Z,11Z)-eicosatrienoate + FMN in the endoplasmic reticulum. MAR20021, encoded by CYP2E1.
- O2 + FMNH2 + mead acid -> 19-hydroxy-(5Z,8Z,11Z)-eicosatrienoate + H2O + FMN in the inner mitochondria. MAR20022, encoded by CYP2E1.
- EPA + O2 + FMNH2 -> H2O + FMN + 19-hydroxy-(5Z,8Z,11Z,14Z,17Z)-eicosapentaenoate in the endoplasmic reticulum. MAR20023, encoded by CYP2E1.
- O2 + FMNH2 + EPA -> H2O + FMN + 19-hydroxy-(5Z,8Z,11Z,14Z,17Z)-eicosapentaenoate in the inner mitochondria. MAR20024, encoded by CYP2E1.
- DHA + O2 + FMNH2 -> H2O + FMN + 21-hydroxy-(4Z,7Z,10Z,13Z,16Z,19Z)-docosahexaenoate in the endoplasmic reticulum. MAR20025, encoded by CYP2E1.
- O2 + FMNH2 + DHA -> H2O + FMN + 21-hydroxy-(4Z,7Z,10Z,13Z,16Z,19Z)-docosahexaenoate in the inner mitochondria. MAR20026, encoded by CYP2E1.
- lauric acid + O2 + FMNH2 -> H2O + FMN + 11-hydroxydodecanoate in the endoplasmic reticulum. MAR20027, encoded by CYP2E1.
- O2 + FMNH2 + lauric acid -> H2O + FMN + 11-hydroxydodecanoate in the inner mitochondria. MAR20028, encoded by CYP2E1.
- O2 + FMNH2 + myristic acid -> H2O + FMN + 13-hydroxytetradecanoate in the inner mitochondria. MAR20030, encoded by CYP2E1.
- H+ + NADPH + O2 + PNP -> H2O + NADP+ + 4-nitrocatechol in the endoplasmic reticulum. MAR20031 (EC 1.14.13.n7), encoded by CYP2E1.
- H+ + O2 + NADPH + PNP -> H2O + 4-nitrocatechol + NADP+ in the inner mitochondria. MAR20032 (EC 1.14.13.n7), encoded by CYP2E1.
- H2O + NAD+ + hexadecenal -> 2 H+ + NADH + (E)-hexadec-2-enoate in the endoplasmic reticulum. MAR20046 (EC 1.2.1.3), encoded by ALDH3A2.
- H2O + hexadecenal + NAD+ -> 2 H+ + NADH + (E)-hexadec-2-enoate in the cytosol. MAR20047 (EC 1.2.1.3), encoded by ALDH3A2.
- 2 H+ + NADH + palmitate -> H2O + hexadecanal + NAD+ in the endoplasmic reticulum. MAR20048 (EC 1.2.1.48), encoded by ALDH3A2.
- H2O + NAD+ + 22-oxodocosanoate -> 2 H+ + NADH + Docosanedioicacid in the endoplasmic reticulum. MAR20049, encoded by ALDH3A2.
- H2O + NAD+ + 22-oxodocosanoate -> 2 H+ + NADH + Docosanedioicacid in the cytosol. MAR20050, encoded by ALDH3A2.
- H2O + NAD+ + 2(S)-pristanal -> 2 H+ + NADH + pristanic acid in the endoplasmic reticulum. MAR20051, encoded by ALDH3A2.
- H2O + NAD+ + octadecanal -> 2 H+ + NADH + stearate in the endoplasmic reticulum. MAR20053 (EC 1.2.1.48), encoded by ALDH3A2.
- H2O + NAD+ + octadecanal -> 2 H+ + NADH + stearate in the cytosol. MAR20054 (EC 1.2.1.48), encoded by ALDH3A2.
- 2 H+ + lauric acid + NADH -> H2O + NAD+ + dodecanal in the endoplasmic reticulum. MAR20055 (EC 1.2.1.3, 1.2.1.48, 1.2.1.5), encoded by ALDH3A2.
- H2O + NAD+ + decanal -> 2 H+ + NADH + decanoic acid in the endoplasmic reticulum. MAR20057 (EC 1.2.1.3, 1.2.1.48, 1.2.1.5), encoded by ALDH3A2.
- H2O + NAD+ + decanal -> decanoic acid + 2 H+ + NADH in the cytosol. MAR20058 (EC 1.2.1.3, 1.2.1.48, 1.2.1.5), encoded by ALDH3A2.
- H2O + NAD+ + tetradecanal -> 2 H+ + myristic acid + NADH in the endoplasmic reticulum. MAR20059 (EC 1.2.1.48, 1.2.1.5), encoded by ALDH3A2.
- myristic acid + O2 + FMNH2 -> H2O + FMN + 13-hydroxytetradecanoate in the endoplasmic reticulum. MAR20029, encoded by CYP2E1.
- H2O + NAD+ + tetradecanal -> 2 H+ + myristic acid + NADH in the cytosol. MAR20060 (EC 1.2.1.48, 1.2.1.5), encoded by ALDH3A2.
- H2O + NAD+ + heptanal -> 2 H+ + NADH + heptylic acid in the endoplasmic reticulum. MAR20062 (EC 1.2.1.3, 1.2.1.5), encoded by ALDH3A2.
- H2O + NAD+ + heptanal -> 2 H+ + heptylic acid + NADH in the cytosol. MAR20063 (EC 1.2.1.3, 1.2.1.5), encoded by ALDH3A2.
- NAD+ + all-trans-4-hydroxyretinol -> H+ + NADH + all-trans-4-hydroxyretinal in the cytosol. MAR20067 (EC 1.1.1.1), encoded by ADH1B.
- H2O + N-(5Z,8Z,11Z,14Z-eicosatetraenoyl)-sphinganine -> arachidonate + sphinganine in the endoplasmic reticulum. MAR20073, encoded by ACER3.
- H2O + N-(5Z,8Z,11Z,14Z-eicosatetraenoyl)-sphinganine -> sphinganine + arachidonate in the Golgi apparatus. MAR20074, encoded by ACER3.
- H2O + N-(5Z,8Z,11Z,14Z-eicosatetraenoyl)-(4R)-hydroxysphinganine -> arachidonate + phytosphingosine in the endoplasmic reticulum. MAR20075, encoded by ACER3.
- H2O + N-(5Z,8Z,11Z,14Z-eicosatetraenoyl)-(4R)-hydroxysphinganine -> phytosphingosine + arachidonate in the Golgi apparatus. MAR20076, encoded by ACER3.
- H2O + N-(11Z-eicosenoyl)-sphing-4-enine -> cis-gondoic acid + sphingosine in the endoplasmic reticulum. MAR20077, encoded by ACER3.
- H2O + N-(11Z-eicosenoyl)-sphing-4-enine -> sphingosine + cis-gondoic acid in the Golgi apparatus. MAR20078, encoded by ACER3.
- H2O + N-(11Z-eicosenoyl)-sphinganine -> cis-gondoic acid + sphinganine in the endoplasmic reticulum. MAR20079, encoded by ACER3.
- H2O + N-(11Z-eicosenoyl)-sphinganine -> sphinganine + cis-gondoic acid in the Golgi apparatus. MAR20080, encoded by ACER3.
- H2O + N-(11Z-eicosenoyl)-(4R)-hydroxysphinganine -> cis-gondoic acid + phytosphingosine in the endoplasmic reticulum. MAR20081, encoded by ACER3.
- H2O + N-(11Z-eicosenoyl)-(4R)-hydroxysphinganine -> phytosphingosine + cis-gondoic acid in the Golgi apparatus. MAR20082, encoded by ACER3.
- H2O + N-(9Z-octadecenoyl)-sphing-4-enine -> oleate + sphingosine in the endoplasmic reticulum. MAR20083, encoded by ACER3.
- H2O + N-(9Z-octadecenoyl)-sphing-4-enine -> sphingosine + elaidate in the Golgi apparatus. MAR20084, encoded by ACER3.
- H2O + N-(9Z-octadecenoyl)-sphinganine -> oleate + sphinganine in the endoplasmic reticulum. MAR20085, encoded by ACER3.
- H2O + N-(9Z-octadecenoyl)-sphinganine -> sphinganine + elaidate in the Golgi apparatus. MAR20086, encoded by ACER3.
- H2O + N-(9Z-octadecenoyl)-(4R)-hydroxysphinganine -> oleate + phytosphingosine in the endoplasmic reticulum. MAR20087, encoded by ACER3.
- H2O + N-(9Z-octadecenoyl)-(4R)-hydroxysphinganine -> phytosphingosine + elaidate in the Golgi apparatus. MAR20088, encoded by ACER3.
- H2O + Hexadecenoyl Ethanolamide, C16:1-Ethanolamide (Delta 9) -> ethanolamine + palmitate in the cytosol. MAR20093 (EC 3.5.1.60, 3.5.1.99), encoded by NAAA.
- 2 H+ + NADH + palmitate -> H2O + hexadecanal + NAD+ in the cytosol. MAR20016 (EC 1.2.1.48), encoded by ALDH3B2 or ALDH3B2 or ALDH3B1 or ALDH3A2.
- H2O + C12:0-Ethanolamide, Didecanoyl Ethanolamide -> ethanolamine + lauric acid in the cytosol. MAR20094 (EC 3.5.1.99), encoded by NAAA.
- 2 H+ + lauric acid + NADH -> H2O + NAD+ + dodecanal in the cytosol. MAR20056 (EC 1.2.1.3, 1.2.1.48, 1.2.1.5), encoded by ALDH3A2.
- H2O + C14:0-Ethanolamide, Tetradecanoyl Ethanolamide -> ethanolamine + myristic acid in the cytosol. MAR20095 (EC 3.5.1.99), encoded by NAAA.
- H2O + N-hexadecanoylsphing-4-enine -> palmitate + sphingosine in the cytosol. MAR20096 (EC 3.5.1.23), encoded by NAAA.
- H2O + N-dodecanoylsphing-4-enine -> lauric acid + sphingosine in the cytosol. MAR20097 (EC 3.5.1.23), encoded by NAAA.